De Novo Triacylglycerol Biosynthesis TG(i-22:0/17:0/15:0) (PW166806)

Organism: Bos taurus
Category: Metabolic
Propagated by homology from PW042661

Description:
A triglyceride (TG, triacylglycerol, TAG, or triacylglyceride) is an ester derived from glycerol and three fatty acids. Triglycerides are the main constituents of body fat in humans and other animals, as well as vegetable fat. They are also present in the blood to enable the bidirectional transference of adipose fat and blood glucose from the liver, and are a major component of human skin oils. (Wikipedia) De novo biosynthesis of triglycerides is also known as the phosphatidic acid pathway, and it is mainly associated with the liver and adipose tissue. All membrane-localized enzymes are coloured dark green in the image. First, dihydroxyacetone phosphate (or glycerone phosphate) from glycolysis is used by the cytosolic enzyme glycerol-3-phosphate dehydrogenase [NAD(+)] to synthesize sn-glycerol 3-phosphate. Second, the mitochondrial outer membrane enzyme glycerol-3-phosphate acyltransferase esterifies an acyl-group to the sn-1 position of sn-glycerol 3-phosphate to form 1-acyl-sn-glycerol 3-phosphate (lysophosphatidic acid or LPA). The next three steps are localized to the endoplasmic reticulum membrane. The enzyme 1-acyl-sn-glycerol-3-phosphate acyltransferase converts LPA into phosphatidic acid (1,2-diacyl-sn-glycerol 3-phosphate) by esterifying an acyl-group to the sn-2 position of the glycerol backbone. Next, magnesium-dependent phosphatidate phosphatase catalyzes the conversion of phosphatidic acid into diacylglycerol. Last, the enzyme diacylglycerol O-acyltransferase synthesizes triacylglycerol from diacylglycerol and a fatty acyl-CoA.

Reactions among these elements:
1. Dihydroxyacetone phosphate + NADH => Glycerol 3-phosphate + NAD; catalyst: Glycerol-3-phosphate dehydrogenase [NAD(+)], cytoplasmic (GPD1)
2. Isodocosanoyl-CoA + Glycerol 3-phosphate => Coenzyme A + LysoPA(i-22:0/0:0); catalyst: Glycerol-3-phosphate acyltransferase (GNPAT)
3. LysoPA(i-22:0/0:0) + Heptadecanoyl-CoA => Coenzyme A + PA(i-22:0/17:0); catalyst: 1-Acyl-sn-glycerol-3-phosphate acyltransferase (AGPAT1)
4. PA(i-22:0/17:0) + Water => DG(i-22:0/17:0/0:0) + Phosphate; catalyst: Phosphatidate phosphatase
5. DG(i-22:0/17:0/0:0) + Pentadecanoyl-CoA => TG(i-22:0/17:0/15:0) + Coenzyme A; catalyst: Diacylglycerol O-acyltransferase

Proteins:
Glycerol-3-phosphate dehydrogenase [NAD(+)], cytoplasmic (GPD1, Q5EA88)

Metabolites:
Coenzyme A; DG(i-22:0/17:0/0:0); Dihydroxyacetone phosphate; Glycerol 3-phosphate; Heptadecanoyl-CoA; Hydrogen Ion; Isodocosanoyl-CoA; LysoPA(i-22:0/0:0); NAD; NADH; PA(i-22:0/17:0); Pentadecanoyl-CoA; Phosphate; TG(i-22:0/17:0/15:0); Water